Cardiolipin synthase (gene CRLS1, UniProt Q9UJA2, HMDBP03379, locus 20p13-p12.3); also called CLS, Protein GCD10 homolog (part 17 of 79)

Organism: Homo sapiens

Pathways:
Cardiolipin Biosynthesis CL(a-13:0/18:2(9Z,11Z)/i-15:0/18:2(9Z,11Z)) (SMP43483); Cardiolipin Biosynthesis CL(a-13:0/18:2(9Z,11Z)/i-15:0/a-13:0) (SMP43484); Cardiolipin Biosynthesis CL(a-13:0/18:2(9Z,11Z)/i-15:0/a-15:0) (SMP43485); Cardiolipin Biosynthesis CL(a-13:0/18:2(9Z,11Z)/i-15:0/a-17:0) (SMP43486); Cardiolipin Biosynthesis CL(a-13:0/18:2(9Z,11Z)/i-15:0/a-21:0) (SMP43487); Cardiolipin Biosynthesis CL(a-13:0/18:2(9Z,11Z)/i-15:0/a-25:0) (SMP43488); Cardiolipin Biosynthesis CL(a-13:0/18:2(9Z,11Z)/i-15:0/i-12:0) (SMP43489); Cardiolipin Biosynthesis CL(a-13:0/18:2(9Z,11Z)/i-15:0/i-13:0) (SMP43490); Cardiolipin Biosynthesis CL(a-13:0/18:2(9Z,11Z)/i-15:0/i-14:0) (SMP43491); Cardiolipin Biosynthesis CL(a-13:0/18:2(9Z,11Z)/i-15:0/i-15:0) (SMP43492); Cardiolipin Biosynthesis CL(a-13:0/18:2(9Z,11Z)/i-15:0/i-16:0) (SMP43493); Cardiolipin Biosynthesis CL(a-13:0/18:2(9Z,11Z)/i-15:0/i-17:0) (SMP43494); Cardiolipin Biosynthesis CL(a-13:0/18:2(9Z,11Z)/i-15:0/i-18:0) (SMP43495); Cardiolipin Biosynthesis CL(a-13:0/18:2(9Z,11Z)/i-15:0/i-19:0) (SMP43496); Cardiolipin Biosynthesis CL(a-13:0/18:2(9Z,11Z)/i-15:0/i-20:0) (SMP43497); Cardiolipin Biosynthesis CL(a-13:0/18:2(9Z,11Z)/i-15:0/i-21:0) (SMP43498); Cardiolipin Biosynthesis CL(a-13:0/18:2(9Z,11Z)/i-15:0/i-22:0) (SMP43499); Cardiolipin Biosynthesis CL(a-13:0/18:2(9Z,11Z)/i-15:0/i-24:0) (SMP43500); Cardiolipin Biosynthesis CL(a-13:0/18:2(9Z,11Z)/i-16:0/18:2(9Z,11Z)) (SMP43501); Cardiolipin Biosynthesis CL(a-13:0/18:2(9Z,11Z)/i-16:0/a-13:0) (SMP43502); Cardiolipin Biosynthesis CL(a-13:0/18:2(9Z,11Z)/i-16:0/a-15:0) (SMP43503); Cardiolipin Biosynthesis CL(a-13:0/18:2(9Z,11Z)/i-16:0/a-17:0) (SMP43504); Cardiolipin Biosynthesis CL(a-13:0/18:2(9Z,11Z)/i-16:0/a-21:0) (SMP43505); Cardiolipin Biosynthesis CL(a-13:0/18:2(9Z,11Z)/i-16:0/a-25:0) (SMP43506); Cardiolipin Biosynthesis CL(a-13:0/18:2(9Z,11Z)/i-16:0/i-12:0) (SMP43507); Cardiolipin Biosynthesis CL(a-13:0/18:2(9Z,11Z)/i-16:0/i-13:0) (SMP43508); Cardiolipin Biosynthesis CL(a-13:0/18:2(9Z,11Z)/i-16:0/i-14:0) (SMP43509); Cardiolipin Biosynthesis CL(a-13:0/18:2(9Z,11Z)/i-16:0/i-15:0) (SMP43510); Cardiolipin Biosynthesis CL(a-13:0/18:2(9Z,11Z)/i-16:0/i-16:0) (SMP43511); Cardiolipin Biosynthesis CL(a-13:0/18:2(9Z,11Z)/i-16:0/i-17:0) (SMP43512); Cardiolipin Biosynthesis CL(a-13:0/18:2(9Z,11Z)/i-16:0/i-18:0) (SMP43513); Cardiolipin Biosynthesis CL(a-13:0/18:2(9Z,11Z)/i-16:0/i-19:0) (SMP43514); Cardiolipin Biosynthesis CL(a-13:0/18:2(9Z,11Z)/i-16:0/i-20:0) (SMP43515); Cardiolipin Biosynthesis CL(a-13:0/18:2(9Z,11Z)/i-16:0/i-21:0) (SMP43516); Cardiolipin Biosynthesis CL(a-13:0/18:2(9Z,11Z)/i-16:0/i-22:0) (SMP43517); Cardiolipin Biosynthesis CL(a-13:0/18:2(9Z,11Z)/i-16:0/i-24:0) (SMP43518); Cardiolipin Biosynthesis CL(a-13:0/18:2(9Z,11Z)/i-17:0/18:2(9Z,11Z)) (SMP43519); Cardiolipin Biosynthesis CL(a-13:0/18:2(9Z,11Z)/i-17:0/a-13:0) (SMP43520); Cardiolipin Biosynthesis CL(a-13:0/18:2(9Z,11Z)/i-17:0/a-15:0) (SMP43521); Cardiolipin Biosynthesis CL(a-13:0/18:2(9Z,11Z)/i-17:0/a-17:0) (SMP43522); Cardiolipin Biosynthesis CL(a-13:0/18:2(9Z,11Z)/i-17:0/a-21:0) (SMP43523); Cardiolipin Biosynthesis CL(a-13:0/18:2(9Z,11Z)/i-17:0/a-25:0) (SMP43524); Cardiolipin Biosynthesis CL(a-13:0/18:2(9Z,11Z)/i-17:0/i-12:0) (SMP43525); Cardiolipin Biosynthesis CL(a-13:0/18:2(9Z,11Z)/i-17:0/i-13:0) (SMP43526); Cardiolipin Biosynthesis CL(a-13:0/18:2(9Z,11Z)/i-17:0/i-14:0) (SMP43527); Cardiolipin Biosynthesis CL(a-13:0/18:2(9Z,11Z)/i-17:0/i-15:0) (SMP43528); Cardiolipin Biosynthesis CL(a-13:0/18:2(9Z,11Z)/i-17:0/i-16:0) (SMP43529); Cardiolipin Biosynthesis CL(a-13:0/18:2(9Z,11Z)/i-17:0/i-17:0) (SMP43530); Cardiolipin Biosynthesis CL(a-13:0/18:2(9Z,11Z)/i-17:0/i-18:0) (SMP43531); Cardiolipin Biosynthesis CL(a-13:0/18:2(9Z,11Z)/i-17:0/i-19:0) (SMP43532); Cardiolipin Biosynthesis CL(a-13:0/18:2(9Z,11Z)/i-17:0/i-20:0) (SMP43533); Cardiolipin Biosynthesis CL(a-13:0/18:2(9Z,11Z)/i-17:0/i-21:0) (SMP43534); Cardiolipin Biosynthesis CL(a-13:0/18:2(9Z,11Z)/i-17:0/i-22:0) (SMP43535); Cardiolipin Biosynthesis CL(a-13:0/18:2(9Z,11Z)/i-17:0/i-24:0) (SMP43536); Cardiolipin Biosynthesis CL(a-13:0/18:2(9Z,11Z)/i-18:0/18:2(9Z,11Z)) (SMP43537); Cardiolipin Biosynthesis CL(a-13:0/18:2(9Z,11Z)/i-18:0/a-13:0) (SMP43538); Cardiolipin Biosynthesis CL(a-13:0/18:2(9Z,11Z)/i-18:0/a-15:0) (SMP43539); Cardiolipin Biosynthesis CL(a-13:0/18:2(9Z,11Z)/i-18:0/a-17:0) (SMP43540); Cardiolipin Biosynthesis CL(a-13:0/18:2(9Z,11Z)/i-18:0/a-21:0) (SMP43541); Cardiolipin Biosynthesis CL(a-13:0/18:2(9Z,11Z)/i-18:0/a-25:0) (SMP43542); Cardiolipin Biosynthesis CL(a-13:0/18:2(9Z,11Z)/i-18:0/i-12:0) (SMP43543); Cardiolipin Biosynthesis CL(a-13:0/18:2(9Z,11Z)/i-18:0/i-13:0) (SMP43544); Cardiolipin Biosynthesis CL(a-13:0/18:2(9Z,11Z)/i-18:0/i-14:0) (SMP43545); Cardiolipin Biosynthesis CL(a-13:0/18:2(9Z,11Z)/i-18:0/i-15:0) (SMP43546); Cardiolipin Biosynthesis CL(a-13:0/18:2(9Z,11Z)/i-18:0/i-16:0) (SMP43547); Cardiolipin Biosynthesis CL(a-13:0/18:2(9Z,11Z)/i-18:0/i-17:0) (SMP43548); Cardiolipin Biosynthesis CL(a-13:0/18:2(9Z,11Z)/i-18:0/i-18:0) (SMP43549); Cardiolipin Biosynthesis CL(a-13:0/18:2(9Z,11Z)/i-18:0/i-19:0) (SMP43550); Cardiolipin Biosynthesis CL(a-13:0/18:2(9Z,11Z)/i-18:0/i-20:0) (SMP43551); Cardiolipin Biosynthesis CL(a-13:0/18:2(9Z,11Z)/i-18:0/i-21:0) (SMP43552); Cardiolipin Biosynthesis CL(a-13:0/18:2(9Z,11Z)/i-18:0/i-22:0) (SMP43553); Cardiolipin Biosynthesis CL(a-13:0/18:2(9Z,11Z)/i-18:0/i-24:0) (SMP43554); Cardiolipin Biosynthesis CL(a-13:0/18:2(9Z,11Z)/i-19:0/18:2(9Z,11Z)) (SMP43555); Cardiolipin Biosynthesis CL(a-13:0/18:2(9Z,11Z)/i-19:0/a-13:0) (SMP43556); Cardiolipin Biosynthesis CL(a-13:0/18:2(9Z,11Z)/i-19:0/a-15:0) (SMP43557); Cardiolipin Biosynthesis CL(a-13:0/18:2(9Z,11Z)/i-19:0/a-17:0) (SMP43558); Cardiolipin Biosynthesis CL(a-13:0/18:2(9Z,11Z)/i-19:0/a-21:0) (SMP43559); Cardiolipin Biosynthesis CL(a-13:0/18:2(9Z,11Z)/i-19:0/a-25:0) (SMP43560); Cardiolipin Biosynthesis CL(a-13:0/18:2(9Z,11Z)/i-19:0/i-12:0) (SMP43561); Cardiolipin Biosynthesis CL(a-13:0/18:2(9Z,11Z)/i-19:0/i-13:0) (SMP43562); Cardiolipin Biosynthesis CL(a-13:0/18:2(9Z,11Z)/i-19:0/i-14:0) (SMP43563); Cardiolipin Biosynthesis CL(a-13:0/18:2(9Z,11Z)/i-19:0/i-15:0) (SMP43564); Cardiolipin Biosynthesis CL(a-13:0/18:2(9Z,11Z)/i-19:0/i-16:0) (SMP43565); Cardiolipin Biosynthesis CL(a-13:0/18:2(9Z,11Z)/i-19:0/i-17:0) (SMP43566); Cardiolipin Biosynthesis CL(a-13:0/18:2(9Z,11Z)/i-19:0/i-18:0) (SMP43567); Cardiolipin Biosynthesis CL(a-13:0/18:2(9Z,11Z)/i-19:0/i-19:0) (SMP43568); Cardiolipin Biosynthesis CL(a-13:0/18:2(9Z,11Z)/i-19:0/i-20:0) (SMP43569); Cardiolipin Biosynthesis CL(a-13:0/18:2(9Z,11Z)/i-19:0/i-21:0) (SMP43570); Cardiolipin Biosynthesis CL(a-13:0/18:2(9Z,11Z)/i-19:0/i-22:0) (SMP43571); Cardiolipin Biosynthesis CL(a-13:0/18:2(9Z,11Z)/i-19:0/i-24:0) (SMP43572); Cardiolipin Biosynthesis CL(a-13:0/18:2(9Z,11Z)/i-20:0/18:2(9Z,11Z)) (SMP43573); Cardiolipin Biosynthesis CL(a-13:0/18:2(9Z,11Z)/i-20:0/a-13:0) (SMP43574); Cardiolipin Biosynthesis CL(a-13:0/18:2(9Z,11Z)/i-20:0/a-15:0) (SMP43575); Cardiolipin Biosynthesis CL(a-13:0/18:2(9Z,11Z)/i-20:0/a-17:0) (SMP43576); Cardiolipin Biosynthesis CL(a-13:0/18:2(9Z,11Z)/i-20:0/a-21:0) (SMP43577); Cardiolipin Biosynthesis CL(a-13:0/18:2(9Z,11Z)/i-20:0/a-25:0) (SMP43578); Cardiolipin Biosynthesis CL(a-13:0/18:2(9Z,11Z)/i-20:0/i-12:0) (SMP43579); Cardiolipin Biosynthesis CL(a-13:0/18:2(9Z,11Z)/i-20:0/i-13:0) (SMP43580); Cardiolipin Biosynthesis CL(a-13:0/18:2(9Z,11Z)/i-20:0/i-14:0) (SMP43581); Cardiolipin Biosynthesis CL(a-13:0/18:2(9Z,11Z)/i-20:0/i-15:0) (SMP43582); Cardiolipin Biosynthesis CL(a-13:0/18:2(9Z,11Z)/i-20:0/i-16:0) (SMP43583); Cardiolipin Biosynthesis CL(a-13:0/18:2(9Z,11Z)/i-20:0/i-18:0) (SMP43584); Cardiolipin Biosynthesis CL(a-13:0/18:2(9Z,11Z)/i-20:0/i-19:0) (SMP43585); Cardiolipin Biosynthesis CL(a-13:0/18:2(9Z,11Z)/i-20:0/i-20:0) (SMP43586); Cardiolipin Biosynthesis CL(a-13:0/18:2(9Z,11Z)/i-20:0/i-21:0) (SMP43587); Cardiolipin Biosynthesis CL(a-13:0/18:2(9Z,11Z)/i-20:0/i-22:0) (SMP43588); Cardiolipin Biosynthesis CL(a-13:0/18:2(9Z,11Z)/i-20:0/i-24:0) (SMP43589); Cardiolipin Biosynthesis CL(a-13:0/18:2(9Z,11Z)/i-21:0/18:2(9Z,11Z)) (SMP43590); Cardiolipin Biosynthesis CL(a-13:0/18:2(9Z,11Z)/i-21:0/a-13:0) (SMP43591); Cardiolipin Biosynthesis CL(a-13:0/18:2(9Z,11Z)/i-21:0/a-15:0) (SMP43592); Cardiolipin Biosynthesis CL(a-13:0/18:2(9Z,11Z)/i-21:0/a-17:0) (SMP43593); Cardiolipin Biosynthesis CL(a-13:0/18:2(9Z,11Z)/i-21:0/a-21:0) (SMP43594); Cardiolipin Biosynthesis CL(a-13:0/18:2(9Z,11Z)/i-21:0/a-25:0) (SMP43595); Cardiolipin Biosynthesis CL(a-13:0/18:2(9Z,11Z)/i-21:0/i-12:0) (SMP43596); Cardiolipin Biosynthesis CL(a-13:0/18:2(9Z,11Z)/i-21:0/i-13:0) (SMP43597); Cardiolipin Biosynthesis CL(a-13:0/18:2(9Z,11Z)/i-21:0/i-14:0) (SMP43598); Cardiolipin Biosynthesis CL(a-13:0/18:2(9Z,11Z)/i-21:0/i-15:0) (SMP43599); Cardiolipin Biosynthesis CL(a-13:0/18:2(9Z,11Z)/i-21:0/i-16:0) (SMP43600); Cardiolipin Biosynthesis CL(a-13:0/18:2(9Z,11Z)/i-21:0/i-17:0) (SMP43601); Cardiolipin Biosynthesis CL(a-13:0/18:2(9Z,11Z)/i-21:0/i-18:0) (SMP43602); Cardiolipin Biosynthesis CL(a-13:0/18:2(9Z,11Z)/i-21:0/i-19:0) (SMP43603); Cardiolipin Biosynthesis CL(a-13:0/18:2(9Z,11Z)/i-21:0/i-20:0) (SMP43604); Cardiolipin Biosynthesis CL(a-13:0/18:2(9Z,11Z)/i-21:0/i-21:0) (SMP43605); Cardiolipin Biosynthesis CL(a-13:0/18:2(9Z,11Z)/i-21:0/i-22:0) (SMP43606); Cardiolipin Biosynthesis CL(a-13:0/18:2(9Z,11Z)/i-21:0/i-24:0) (SMP43607); Cardiolipin Biosynthesis CL(a-13:0/18:2(9Z,11Z)/i-22:0/18:2(9Z,11Z)) (SMP43608); Cardiolipin Biosynthesis CL(a-13:0/18:2(9Z,11Z)/i-22:0/a-13:0) (SMP43609); Cardiolipin Biosynthesis CL(a-13:0/18:2(9Z,11Z)/i-22:0/a-15:0) (SMP43610); Cardiolipin Biosynthesis CL(a-13:0/18:2(9Z,11Z)/i-22:0/a-17:0) (SMP43611); Cardiolipin Biosynthesis CL(a-13:0/18:2(9Z,11Z)/i-22:0/a-21:0) (SMP43612); Cardiolipin Biosynthesis CL(a-13:0/18:2(9Z,11Z)/i-22:0/a-25:0) (SMP43613); Cardiolipin Biosynthesis CL(a-13:0/18:2(9Z,11Z)/i-22:0/i-12:0) (SMP43614); Cardiolipin Biosynthesis CL(a-13:0/18:2(9Z,11Z)/i-22:0/i-13:0) (SMP43615); Cardiolipin Biosynthesis CL(a-13:0/18:2(9Z,11Z)/i-22:0/i-14:0) (SMP43616); Cardiolipin Biosynthesis CL(a-13:0/18:2(9Z,11Z)/i-22:0/i-15:0) (SMP43617); Cardiolipin Biosynthesis CL(a-13:0/18:2(9Z,11Z)/i-22:0/i-16:0) (SMP43618); Cardiolipin Biosynthesis CL(a-13:0/18:2(9Z,11Z)/i-22:0/i-17:0) (SMP43619); Cardiolipin Biosynthesis CL(a-13:0/18:2(9Z,11Z)/i-22:0/i-18:0) (SMP43620); Cardiolipin Biosynthesis CL(a-13:0/18:2(9Z,11Z)/i-22:0/i-19:0) (SMP43621); Cardiolipin Biosynthesis CL(a-13:0/18:2(9Z,11Z)/i-22:0/i-20:0) (SMP43622); Cardiolipin Biosynthesis CL(a-13:0/18:2(9Z,11Z)/i-22:0/i-21:0) (SMP43623); Cardiolipin Biosynthesis CL(a-13:0/18:2(9Z,11Z)/i-22:0/i-22:0) (SMP43624); Cardiolipin Biosynthesis CL(a-13:0/18:2(9Z,11Z)/i-22:0/i-24:0) (SMP43625); Cardiolipin Biosynthesis CL(a-13:0/18:2(9Z,11Z)/i-24:0/18:2(9Z,11Z)) (SMP43626); Cardiolipin Biosynthesis CL(a-13:0/18:2(9Z,11Z)/i-24:0/a-13:0) (SMP43627); Cardiolipin Biosynthesis CL(a-13:0/18:2(9Z,11Z)/i-24:0/a-15:0) (SMP43628); Cardiolipin Biosynthesis CL(a-13:0/18:2(9Z,11Z)/i-24:0/a-17:0) (SMP43629); Cardiolipin Biosynthesis CL(a-13:0/18:2(9Z,11Z)/i-24:0/a-21:0) (SMP43630); Cardiolipin Biosynthesis CL(a-13:0/18:2(9Z,11Z)/i-24:0/a-25:0) (SMP43631); Cardiolipin Biosynthesis CL(a-13:0/18:2(9Z,11Z)/i-24:0/i-12:0) (SMP43632); Cardiolipin Biosynthesis CL(a-13:0/18:2(9Z,11Z)/i-24:0/i-13:0) (SMP43633); Cardiolipin Biosynthesis CL(a-13:0/18:2(9Z,11Z)/i-24:0/i-14:0) (SMP43634); Cardiolipin Biosynthesis CL(a-13:0/18:2(9Z,11Z)/i-24:0/i-15:0) (SMP43635); Cardiolipin Biosynthesis CL(a-13:0/18:2(9Z,11Z)/i-24:0/i-16:0) (SMP43636); Cardiolipin Biosynthesis CL(a-13:0/18:2(9Z,11Z)/i-24:0/i-17:0) (SMP43637); Cardiolipin Biosynthesis CL(a-13:0/18:2(9Z,11Z)/i-24:0/i-18:0) (SMP43638); Cardiolipin Biosynthesis CL(a-13:0/18:2(9Z,11Z)/i-24:0/i-19:0) (SMP43639); Cardiolipin Biosynthesis CL(a-13:0/18:2(9Z,11Z)/i-24:0/i-20:0) (SMP43640); Cardiolipin Biosynthesis CL(a-13:0/18:2(9Z,11Z)/i-24:0/i-21:0) (SMP43641); Cardiolipin Biosynthesis CL(a-13:0/18:2(9Z,11Z)/i-24:0/i-22:0) (SMP43642); Cardiolipin Biosynthesis CL(a-13:0/18:2(9Z,11Z)/i-24:0/i-24:0) (SMP43643); Cardiolipin Biosynthesis CL(a-13:0/a-13:0/18:2(9Z,11Z)/18:2(9Z,11Z)) (SMP43644); Cardiolipin Biosynthesis CL(a-13:0/a-13:0/18:2(9Z,11Z)/a-13:0) (SMP43645); Cardiolipin Biosynthesis CL(a-13:0/a-13:0/18:2(9Z,11Z)/a-15:0) (SMP43646); Cardiolipin Biosynthesis CL(a-13:0/a-13:0/18:2(9Z,11Z)/a-17:0) (SMP43647); Cardiolipin Biosynthesis CL(a-13:0/a-13:0/18:2(9Z,11Z)/a-21:0) (SMP43648); Cardiolipin Biosynthesis CL(a-13:0/a-13:0/18:2(9Z,11Z)/a-25:0) (SMP43649); Cardiolipin Biosynthesis CL(a-13:0/a-13:0/18:2(9Z,11Z)/i-12:0) (SMP43650); Cardiolipin Biosynthesis CL(a-13:0/a-13:0/18:2(9Z,11Z)/i-13:0) (SMP43651); Cardiolipin Biosynthesis CL(a-13:0/a-13:0/18:2(9Z,11Z)/i-14:0) (SMP43652); Cardiolipin Biosynthesis CL(a-13:0/a-13:0/18:2(9Z,11Z)/i-15:0) (SMP43653); Cardiolipin Biosynthesis CL(a-13:0/a-13:0/18:2(9Z,11Z)/i-16:0) (SMP43654); Cardiolipin Biosynthesis CL(a-13:0/a-13:0/18:2(9Z,11Z)/i-17:0) (SMP43655); Cardiolipin Biosynthesis CL(a-13:0/a-13:0/18:2(9Z,11Z)/i-18:0) (SMP43656); Cardiolipin Biosynthesis CL(a-13:0/a-13:0/18:2(9Z,11Z)/i-19:0) (SMP43657); Cardiolipin Biosynthesis CL(a-13:0/a-13:0/18:2(9Z,11Z)/i-20:0) (SMP43658); Cardiolipin Biosynthesis CL(a-13:0/a-13:0/18:2(9Z,11Z)/i-21:0) (SMP43659); Cardiolipin Biosynthesis CL(a-13:0/a-13:0/18:2(9Z,11Z)/i-22:0) (SMP43660); Cardiolipin Biosynthesis CL(a-13:0/a-13:0/18:2(9Z,11Z)/i-24:0) (SMP43661); Cardiolipin Biosynthesis CL(a-13:0/a-13:0/a-13:0/18:2(9Z,11Z)) (SMP43662); Cardiolipin Biosynthesis CL(a-13:0/a-13:0/a-13:0/a-13:0) (SMP43663); Cardiolipin Biosynthesis CL(a-13:0/a-13:0/a-13:0/a-15:0) (SMP43664); Cardiolipin Biosynthesis CL(a-13:0/a-13:0/a-13:0/a-17:0) (SMP43665); Cardiolipin Biosynthesis CL(a-13:0/a-13:0/a-13:0/a-21:0) (SMP43666); Cardiolipin Biosynthesis CL(a-13:0/a-13:0/a-13:0/a-25:0) (SMP43667); Cardiolipin Biosynthesis CL(a-13:0/a-13:0/a-13:0/i-12:0) (SMP43668); Cardiolipin Biosynthesis CL(a-13:0/a-13:0/a-13:0/i-13:0) (SMP43669); Cardiolipin Biosynthesis CL(a-13:0/a-13:0/a-13:0/i-14:0) (SMP43670); Cardiolipin Biosynthesis CL(a-13:0/a-13:0/a-13:0/i-15:0) (SMP43671); Cardiolipin Biosynthesis CL(a-13:0/a-13:0/a-13:0/i-16:0) (SMP43672); Cardiolipin Biosynthesis CL(a-13:0/a-13:0/a-13:0/i-17:0) (SMP43673); Cardiolipin Biosynthesis CL(a-13:0/a-13:0/a-13:0/i-18:0) (SMP43674); Cardiolipin Biosynthesis CL(a-13:0/a-13:0/a-13:0/i-19:0) (SMP43675); Cardiolipin Biosynthesis CL(a-13:0/a-13:0/a-13:0/i-20:0) (SMP43676); Cardiolipin Biosynthesis CL(a-13:0/a-13:0/a-13:0/i-21:0) (SMP43677); Cardiolipin Biosynthesis CL(a-13:0/a-13:0/a-13:0/i-22:0) (SMP43678); Cardiolipin Biosynthesis CL(a-13:0/a-13:0/a-13:0/i-24:0) (SMP43679); Cardiolipin Biosynthesis CL(a-13:0/a-13:0/a-15:0/18:2(9Z,11Z)) (SMP43680); Cardiolipin Biosynthesis CL(a-13:0/a-13:0/a-15:0/a-13:0) (SMP43681); Cardiolipin Biosynthesis CL(a-13:0/a-13:0/a-15:0/a-15:0) (SMP43682); Cardiolipin Biosynthesis CL(a-13:0/a-13:0/a-15:0/a-17:0) (SMP43683); Cardiolipin Biosynthesis CL(a-13:0/a-13:0/a-15:0/a-21:0) (SMP43684); Cardiolipin Biosynthesis CL(a-13:0/a-13:0/a-15:0/a-25:0) (SMP43685); Cardiolipin Biosynthesis CL(a-13:0/a-13:0/a-15:0/i-12:0) (SMP43686); Cardiolipin Biosynthesis CL(a-13:0/a-13:0/a-15:0/i-13:0) (SMP43687); Cardiolipin Biosynthesis CL(a-13:0/a-13:0/a-15:0/i-15:0) (SMP43688); Cardiolipin Biosynthesis CL(a-13:0/a-13:0/a-15:0/i-16:0) (SMP43689); Cardiolipin Biosynthesis CL(a-13:0/a-13:0/a-15:0/i-17:0) (SMP43690); Cardiolipin Biosynthesis CL(a-13:0/a-13:0/a-15:0/i-18:0) (SMP43691); Cardiolipin Biosynthesis CL(a-13:0/a-13:0/a-15:0/i-19:0) (SMP43692); Cardiolipin Biosynthesis CL(a-13:0/a-13:0/a-15:0/i-20:0) (SMP43693); Cardiolipin Biosynthesis CL(a-13:0/a-13:0/a-15:0/i-21:0) (SMP43694); Cardiolipin Biosynthesis CL(a-13:0/a-13:0/a-15:0/i-22:0) (SMP43695); Cardiolipin Biosynthesis CL(a-13:0/a-13:0/a-15:0/i-24:0) (SMP43696); Cardiolipin Biosynthesis CL(a-13:0/a-13:0/a-17:0/18:2(9Z,11Z)) (SMP43697); Cardiolipin Biosynthesis CL(a-13:0/a-13:0/a-17:0/a-13:0) (SMP43698); Cardiolipin Biosynthesis CL(a-13:0/a-13:0/a-17:0/a-15:0) (SMP43699); Cardiolipin Biosynthesis CL(a-13:0/a-13:0/a-17:0/a-17:0) (SMP43700); Cardiolipin Biosynthesis CL(a-13:0/a-13:0/a-17:0/a-21:0) (SMP43701); Cardiolipin Biosynthesis CL(a-13:0/a-13:0/a-17:0/a-25:0) (SMP43702); Cardiolipin Biosynthesis CL(a-13:0/a-13:0/a-17:0/i-12:0) (SMP43703); Cardiolipin Biosynthesis CL(a-13:0/a-13:0/a-17:0/i-13:0) (SMP43704); Cardiolipin Biosynthesis CL(a-13:0/a-13:0/a-17:0/i-14:0) (SMP43705); Cardiolipin Biosynthesis CL(a-13:0/a-13:0/a-17:0/i-15:0) (SMP43706); Cardiolipin Biosynthesis CL(a-13:0/a-13:0/a-17:0/i-16:0) (SMP43707); Cardiolipin Biosynthesis CL(a-13:0/a-13:0/a-17:0/i-17:0) (SMP43708); Cardiolipin Biosynthesis CL(a-13:0/a-13:0/a-17:0/i-18:0) (SMP43709); Cardiolipin Biosynthesis CL(a-13:0/a-13:0/a-17:0/i-19:0) (SMP43710); Cardiolipin Biosynthesis CL(a-13:0/a-13:0/a-17:0/i-20:0) (SMP43711); Cardiolipin Biosynthesis CL(a-13:0/a-13:0/a-17:0/i-21:0) (SMP43712); Cardiolipin Biosynthesis CL(a-13:0/a-13:0/a-17:0/i-22:0) (SMP43713); Cardiolipin Biosynthesis CL(a-13:0/a-13:0/a-17:0/i-24:0) (SMP43714); Cardiolipin Biosynthesis CL(a-13:0/a-13:0/a-21:0/18:2(9Z,11Z)) (SMP43715); Cardiolipin Biosynthesis CL(a-13:0/a-13:0/a-21:0/a-13:0) (SMP43716); Cardiolipin Biosynthesis CL(a-13:0/a-13:0/a-21:0/a-15:0) (SMP43717); Cardiolipin Biosynthesis CL(a-13:0/a-13:0/a-21:0/a-17:0) (SMP43718); Cardiolipin Biosynthesis CL(a-13:0/a-13:0/a-21:0/a-21:0) (SMP43719); Cardiolipin Biosynthesis CL(a-13:0/a-13:0/a-21:0/a-25:0) (SMP43720); Cardiolipin Biosynthesis CL(a-13:0/a-13:0/a-21:0/i-12:0) (SMP43721); Cardiolipin Biosynthesis CL(a-13:0/a-13:0/a-21:0/i-13:0) (SMP43722); Cardiolipin Biosynthesis CL(a-13:0/a-13:0/a-21:0/i-14:0) (SMP43723); Cardiolipin Biosynthesis CL(a-13:0/a-13:0/a-21:0/i-15:0) (SMP43724); Cardiolipin Biosynthesis CL(a-13:0/a-13:0/a-21:0/i-16:0) (SMP43725); Cardiolipin Biosynthesis CL(a-13:0/a-13:0/a-21:0/i-17:0) (SMP43726); Cardiolipin Biosynthesis CL(a-13:0/a-13:0/a-21:0/i-18:0) (SMP43727); Cardiolipin Biosynthesis CL(a-13:0/a-13:0/a-21:0/i-19:0) (SMP43728); Cardiolipin Biosynthesis CL(a-13:0/a-13:0/a-21:0/i-20:0) (SMP43729); Cardiolipin Biosynthesis CL(a-13:0/a-13:0/a-21:0/i-21:0) (SMP43730); Cardiolipin Biosynthesis CL(a-13:0/a-13:0/a-21:0/i-22:0) (SMP43731); Cardiolipin Biosynthesis CL(a-13:0/a-13:0/a-21:0/i-24:0) (SMP43732); Cardiolipin Biosynthesis CL(a-13:0/a-13:0/a-25:0/18:2(9Z,11Z)) (SMP43733); Cardiolipin Biosynthesis CL(a-13:0/a-13:0/a-25:0/a-13:0) (SMP43734); Cardiolipin Biosynthesis CL(a-13:0/a-13:0/a-25:0/a-15:0) (SMP43735); Cardiolipin Biosynthesis CL(a-13:0/a-13:0/a-25:0/a-17:0) (SMP43736); Cardiolipin Biosynthesis CL(a-13:0/a-13:0/a-25:0/a-21:0) (SMP43737); Cardiolipin Biosynthesis CL(a-13:0/a-13:0/a-25:0/a-25:0) (SMP43738); Cardiolipin Biosynthesis CL(a-13:0/a-13:0/a-25:0/i-12:0) (SMP43739); Cardiolipin Biosynthesis CL(a-13:0/a-13:0/a-25:0/i-13:0) (SMP43740); Cardiolipin Biosynthesis CL(a-13:0/a-13:0/a-25:0/i-14:0) (SMP43741); Cardiolipin Biosynthesis CL(a-13:0/a-13:0/a-25:0/i-15:0) (SMP43742); Cardiolipin Biosynthesis CL(a-13:0/a-13:0/a-25:0/i-16:0) (SMP43743); Cardiolipin Biosynthesis CL(a-13:0/a-13:0/a-25:0/i-17:0) (SMP43744); Cardiolipin Biosynthesis CL(a-13:0/a-13:0/a-25:0/i-18:0) (SMP43745); Cardiolipin Biosynthesis CL(a-13:0/a-13:0/a-25:0/i-19:0) (SMP43746); Cardiolipin Biosynthesis CL(a-13:0/a-13:0/a-25:0/i-20:0) (SMP43747); Cardiolipin Biosynthesis CL(a-13:0/a-13:0/a-25:0/i-21:0) (SMP43748); Cardiolipin Biosynthesis CL(a-13:0/a-13:0/a-25:0/i-22:0) (SMP43749); Cardiolipin Biosynthesis CL(a-13:0/a-13:0/a-25:0/i-24:0) (SMP43750); Cardiolipin Biosynthesis CL(a-13:0/a-13:0/i-12:0/18:2(9Z,11Z)) (SMP43751); Cardiolipin Biosynthesis CL(a-13:0/a-13:0/i-12:0/a-13:0) (SMP43752); Cardiolipin Biosynthesis CL(a-13:0/a-13:0/i-12:0/a-15:0) (SMP43753); Cardiolipin Biosynthesis CL(a-13:0/a-13:0/i-12:0/a-17:0) (SMP43754); Cardiolipin Biosynthesis CL(a-13:0/a-13:0/i-12:0/a-21:0) (SMP43755); Cardiolipin Biosynthesis CL(a-13:0/a-13:0/i-12:0/a-25:0) (SMP43756); Cardiolipin Biosynthesis CL(a-13:0/a-13:0/i-12:0/i-12:0) (SMP43757); Cardiolipin Biosynthesis CL(a-13:0/a-13:0/i-12:0/i-13:0) (SMP43758); Cardiolipin Biosynthesis CL(a-13:0/a-13:0/i-12:0/i-14:0) (SMP43759); Cardiolipin Biosynthesis CL(a-13:0/a-13:0/i-12:0/i-15:0) (SMP43760); Cardiolipin Biosynthesis CL(a-13:0/a-13:0/i-12:0/i-16:0) (SMP43761); Cardiolipin Biosynthesis CL(a-13:0/a-13:0/i-12:0/i-17:0) (SMP43762); Cardiolipin Biosynthesis CL(a-13:0/a-13:0/i-12:0/i-18:0) (SMP43763); Cardiolipin Biosynthesis CL(a-13:0/a-13:0/i-12:0/i-19:0) (SMP43764); Cardiolipin Biosynthesis CL(a-13:0/a-13:0/i-12:0/i-20:0) (SMP43765); Cardiolipin Biosynthesis CL(a-13:0/a-13:0/i-12:0/i-21:0) (SMP43766); Cardiolipin Biosynthesis CL(a-13:0/a-13:0/i-12:0/i-22:0) (SMP43767); Cardiolipin Biosynthesis CL(a-13:0/a-13:0/i-12:0/i-24:0) (SMP43768); Cardiolipin Biosynthesis CL(a-13:0/a-13:0/i-13:0/18:2(9Z,11Z)) (SMP43769); Cardiolipin Biosynthesis CL(a-13:0/a-13:0/i-13:0/a-13:0) (SMP43770); Cardiolipin Biosynthesis CL(a-13:0/a-13:0/i-13:0/a-15:0) (SMP43771); Cardiolipin Biosynthesis CL(a-13:0/a-13:0/i-13:0/a-17:0) (SMP43772); Cardiolipin Biosynthesis CL(a-13:0/a-13:0/i-13:0/a-21:0) (SMP43773); Cardiolipin Biosynthesis CL(a-13:0/a-13:0/i-13:0/a-25:0) (SMP43774); Cardiolipin Biosynthesis CL(a-13:0/a-13:0/i-13:0/i-12:0) (SMP43775); Cardiolipin Biosynthesis CL(a-13:0/a-13:0/i-13:0/i-13:0) (SMP43776); Cardiolipin Biosynthesis CL(a-13:0/a-13:0/i-13:0/i-14:0) (SMP43777); Cardiolipin Biosynthesis CL(a-13:0/a-13:0/i-13:0/i-15:0) (SMP43778); Cardiolipin Biosynthesis CL(a-13:0/a-13:0/i-13:0/i-16:0) (SMP43779); Cardiolipin Biosynthesis CL(a-13:0/a-13:0/i-13:0/i-17:0) (SMP43780); Cardiolipin Biosynthesis CL(a-13:0/a-13:0/i-13:0/i-18:0) (SMP43781); Cardiolipin Biosynthesis CL(a-13:0/a-13:0/i-13:0/i-19:0) (SMP43782); Cardiolipin Biosynthesis CL(a-13:0/a-13:0/i-13:0/i-20:0) (SMP43783); Cardiolipin Biosynthesis CL(a-13:0/a-13:0/i-13:0/i-21:0) (SMP43784); Cardiolipin Biosynthesis CL(a-13:0/a-13:0/i-13:0/i-22:0) (SMP43785); Cardiolipin Biosynthesis CL(a-13:0/a-13:0/i-13:0/i-24:0) (SMP43786); Cardiolipin Biosynthesis CL(a-13:0/a-13:0/i-14:0/18:2(9Z,11Z)) (SMP43787); Cardiolipin Biosynthesis CL(a-13:0/a-13:0/i-14:0/a-13:0) (SMP43788); Cardiolipin Biosynthesis CL(a-13:0/a-13:0/i-14:0/a-15:0) (SMP43789); Cardiolipin Biosynthesis CL(a-13:0/a-13:0/i-14:0/a-17:0) (SMP43790); Cardiolipin Biosynthesis CL(a-13:0/a-13:0/i-14:0/a-21:0) (SMP43791); Cardiolipin Biosynthesis CL(a-13:0/a-13:0/i-14:0/a-25:0) (SMP43792); Cardiolipin Biosynthesis CL(a-13:0/a-13:0/i-14:0/i-12:0) (SMP43793); Cardiolipin Biosynthesis CL(a-13:0/a-13:0/i-14:0/i-13:0) (SMP43794); Cardiolipin Biosynthesis CL(a-13:0/a-13:0/i-14:0/i-14:0) (SMP43795); Cardiolipin Biosynthesis CL(a-13:0/a-13:0/i-14:0/i-15:0) (SMP43796); Cardiolipin Biosynthesis CL(a-13:0/a-13:0/i-14:0/i-16:0) (SMP43797); Cardiolipin Biosynthesis CL(a-13:0/a-13:0/i-14:0/i-17:0) (SMP43798); Cardiolipin Biosynthesis CL(a-13:0/a-13:0/i-14:0/i-18:0) (SMP43799); Cardiolipin Biosynthesis CL(a-13:0/a-13:0/i-14:0/i-19:0) (SMP43800); Cardiolipin Biosynthesis CL(a-13:0/a-13:0/i-14:0/i-20:0) (SMP43801); Cardiolipin Biosynthesis CL(a-13:0/a-13:0/i-14:0/i-21:0) (SMP43802)